Cardiolipin Biosynthesis CL(i-13:0/i-22:0/i-24:0/i-16:0) (SMP0060494, PW061444)

Organism: Homo sapiens
Category: Disease

Description
Cardiolipin (CL) is an important component of the inner mitochondrial membrane where it constitutes about 20% of the total lipid composition. It is essential for the optimal function of numerous enzymes that are involved in mitochondrial energy metabolism. (Wikipedia) Cardiolipin biosynthesis occurs mainly in the mitochondria, but there also exists an alternative synthesis route for CDP-diacylglycerol that takes place in the endoplasmic reticulum. This second route may supplement this pathway. All membrane-localized enzymes are coloured dark green in the image. First, dihydroxyacetone phosphate (or glycerone phosphate) from glycolysis is used by the cytosolic enzyme glycerol-3-phosphate dehydrogenase [NAD(+)] to synthesize sn-glycerol 3-phosphate. Second, the mitochondrial outer membrane enzyme glycerol-3-phosphate acyltransferase esterifies an acyl-group to the sn-1 position of sn-glycerol 3-phosphate to form 1-acyl-sn-glycerol 3-phosphate (lysophosphatidic acid or LPA). Third, the enzyme 1-acyl-sn-glycerol-3-phosphate acyltransferase converts LPA into phosphatidic acid (PA or 1,2-diacyl-sn-glycerol 3-phosphate) by esterifying an acyl-group to the sn-2 position of the glycerol backbone. PA is then transferred to the inner mitochondrial membrane to continue cardiolipin synthesis. Fourth, magnesium-dependent phosphatidate cytidylyltransferase catalyzes the conversion of PA into CDP-diacylglycerol. Fifth, CDP-diacylglycerol--glycerol-3-phosphate 3-phosphatidyltransferase synthesizes phosphatidylglycerophosphate (PGP). Sixth, phosphatidylglycerophosphatase and protein-tyrosine phosphatase dephosphorylates PGP to form phosphatidylglycerol (PG). Last, cardiolipin synthase catalyzes the synthesis of cardiolipin by transferring a phosphatidyl group from a second CDP-diacylglycerol to PG. It requires a divalent metal cation cofactor. Newly synthesized cardiolipins undergo remodeling, a process carried out by the enzyme tafazzin. A mutated tafazzin gene disrupts this post-synthetic remodeling and causes Barth syndrome (BTHS), an X-linked human disease (PMID: 16973164). BTHS patients seem to lack acyl specificity and consequently, many potential cardiolipin species can exist (PMID: 16226238).

Steps
1. NADH + Dihydroxyacetone phosphate + Hydrogen Ion => NAD + Glycerol 3-phosphate; enzyme: Glycerol-3-phosphate dehydrogenase [NAD(+)], cytoplasmic (GPD1)
2. Isotridecanoyl-CoA + Glycerol 3-phosphate => Coenzyme A + LPA(i-13:0/0:0); enzyme: Glycerol-3-phosphate acyltransferase 1, mitochondrial (GPAM)
3. LPA(i-13:0/0:0) + Isodocosanoyl-CoA => Coenzyme A + PA(i-13:0/i-22:0); enzyme: 1-acyl-sn-glycerol-3-phosphate acyltransferase epsilon (AGPAT5)
4. Cytidine triphosphate + PA(i-13:0/i-22:0) => CDP-DG(i-13:0/i-22:0) + Pyrophosphate; enzyme: Phosphatidate cytidylyltransferase 2 (CDS2); EC 2.7.7.41
5. CDP-DG(i-13:0/i-22:0) + Glycerol 3-phosphate => Cytidine monophosphate + PGP(i-13:0/i-22:0); enzyme: CDP-diacylglycerol--glycerol-3-phosphate 3-phosphatidyltransferase, mitochondrial (PGS1); EC 2.7.8.5
6. Water + PGP(i-13:0/i-22:0) => PG(i-13:0/i-22:0) + Phosphate; enzyme: Phosphatidylglycerophosphatase and protein-tyrosine phosphatase 1 (PTPMT1)
7. PG(i-13:0/i-22:0) + CDP-DG(i-24:0/i-16:0) => Cytidine monophosphate + CL(i-13:0/i-22:0/i-24:0/i-16:0); enzyme: Cardiolipin synthase (CRLS1)

Linked pathways
Glycolysis via Dihydroxyacetone phosphate

Proteins
Phosphatidate cytidylyltransferase 2 (CDS2, O95674); Cardiolipin synthase (CRLS1, Q9UJA2); CDP-diacylglycerol--glycerol-3-phosphate 3-phosphatidyltransferase, mitochondrial (PGS1, Q32NB8); Glycerol-3-phosphate acyltransferase 1, mitochondrial (GPAM, Q9HCL2); Glycerol-3-phosphate dehydrogenase [NAD(+)], cytoplasmic (GPD1, P21695); Phosphatidylglycerophosphatase and protein-tyrosine phosphatase 1 (PTPMT1, Q8WUK0); 1-acyl-sn-glycerol-3-phosphate acyltransferase epsilon (AGPAT5, Q9NUQ2)

Metabolites
CDP-DG(i-13:0/i-22:0); CDP-DG(i-24:0/i-16:0); CL(i-13:0/i-22:0/i-24:0/i-16:0); Coenzyme A; Cytidine monophosphate; Cytidine triphosphate; Dihydroxyacetone phosphate; Glycerol 3-phosphate; Hydrogen Ion; Isodocosanoyl-CoA; Isotridecanoyl-CoA; LPA(i-13:0/0:0); NAD; NADH; PA(i-13:0/i-22:0); PG(i-13:0/i-22:0); PGP(i-13:0/i-22:0); Phosphate; Pyrophosphate; Water

References
PMID 16678169, PMID 21173190, PMID 22409430, PMID 18238778, PMID 16460752, PMID 24549054, PMID 7772607, PMID 14702039, PMID 17974005